Exopolysaccharide biosynthesis - Staphylococcus aureus subsp. aureus ST228/16035 (MRSA)
KEGG pathway sauq00543
Organism: Staphylococcus aureus subsp. aureus ST228/16035 (MRSA) (Prokaryotes > Bacteria > Bacilli > Staphylococcus)
Derived from the reference map by orthology, which does not show that the pathway is active here.
Only part of this genome's gene assignments is listed here.
Class: Metabolism > Glycan biosynthesis and metabolism

[Genes]
cysE (SAI4T8_1004060): Serine acetyltransferase [K00640; EC 2.3.1.30]
llm (SAI4T8_1005810): Lipophilic protein affecting bacterial lysis rate and methicillin resistance level [K02851; EC 2.7.8.33, 2.7.8.35]
icaA (SAI4T8_1020010): poly-beta-1,6-N-acetyl-D-glucosamine synthase [K11936; EC 2.4.1.-]
